A KEGG organism pathway
Organism: Acidovorax ebreus (Prokaryotes > Bacteria > Betaproteobacteria > Diaphorobacter) (part 1 of 2)
Genes are placed on KEGG's reference pathway by orthology. The organism may not use every step.

## Reaction sequence 1
1) Oxaloacetate + Propanoyl-CoA <=> 2-Methylcitrate. 2-Methylcitrate + CoA <=> Propanoyl-CoA + Oxaloacetate + H2O (R00931, EC 2.3.3.5). Catalysed by 2-methylcitrate synthase: Dtpsy_2079.
2) 2-Methylcitrate <=> 2-Methyl-trans-aconitate. 2-Methylcitrate <=> 2-Methyl-trans-aconitate + H2O (R11263, EC 4.2.1.117). Catalysed by 2-methylcitrate dehydratase (2-methyl-trans-aconitate forming): Dtpsy_2080.
3) 2-Methyl-trans-aconitate <=> (Z)-But-2-ene-1,2,3-tricarboxylate (R11264, EC 5.3.3.-). Catalysed by 2-methylaconitate isomerase: Dtpsy_2081.
4) (Z)-But-2-ene-1,2,3-tricarboxylate <=> (2S,3R)-3-Hydroxybutane-1,2,3-tricarboxylate. (2S,3R)-3-Hydroxybutane-1,2,3-tricarboxylate <=> (Z)-But-2-ene-1,2,3-tricarboxylate + H2O (R04425, EC 4.2.1.99). Catalysed by aconitate hydratase 2 / 2-methylisocitrate dehydratase: Dtpsy_2277.
5) (2S,3R)-3-Hydroxybutane-1,2,3-tricarboxylate <=> Succinate. (2S,3R)-3-Hydroxybutane-1,2,3-tricarboxylate <=> Pyruvate + Succinate (R00409, EC 4.1.3.30). Catalysed by isocitrate/methylisocitrate lyase: Dtpsy_1447.
6) Succinate <=> Fumarate. Quinone + Succinate <=> Hydroquinone + Fumarate (R02164, EC 1.3.5.1). Catalysed by succinate dehydrogenase flavoprotein subunit: Dtpsy_2285; succinate dehydrogenase iron-sulfur subunit: Dtpsy_2286; succinate dehydrogenase cytochrome b subunit: Dtpsy_2283; succinate dehydrogenase membrane anchor subunit: Dtpsy_2284.
7) Fumarate <=> (S)-Malate. (S)-Malate <=> Fumarate + H2O (R01082, EC 4.2.1.2). Catalysed by fumarate hydratase, class I: Dtpsy_0974; fumarate hydratase, class II: Dtpsy_0975.
8) (S)-Malate <=> Oxaloacetate. (S)-Malate + NAD+ <=> Oxaloacetate + NADH + H+ (R00342, EC 1.1.1.37). Catalysed by malate dehydrogenase: Dtpsy_2281.

## Reaction sequence 2
1) D-Fructose 6-phosphate + D-Glyceraldehyde 3-phosphate <=> D-Erythrose 4-phosphate + D-Xylulose 5-phosphate (R01067, EC 2.2.1.1). Catalysed by transketolase: Dtpsy_3309.
2) D-Erythrose 4-phosphate + D-Fructose 6-phosphate <=> Sedoheptulose 7-phosphate + D-Glyceraldehyde 3-phosphate. Sedoheptulose 7-phosphate + D-Glyceraldehyde 3-phosphate <=> D-Erythrose 4-phosphate + D-Fructose 6-phosphate (R08575, EC 2.2.1.2). Catalysed by transaldolase: Dtpsy_0674.
3) Sedoheptulose 7-phosphate + D-Glyceraldehyde 3-phosphate <=> D-Ribose 5-phosphate + D-Xylulose 5-phosphate (R01641, EC 2.2.1.1). Catalysed by transketolase: Dtpsy_3309.
4) D-Xylulose 5-phosphate <=> D-Ribulose 5-phosphate. D-Ribulose 5-phosphate <=> D-Xylulose 5-phosphate (R01529, EC 5.1.3.1). Catalysed by ribulose-phosphate 3-epimerase: Dtpsy_0350.
5) D-Ribulose 5-phosphate <=> D-Ribose 5-phosphate. D-Ribose 5-phosphate <=> D-Ribulose 5-phosphate (R01056, EC 5.3.1.6). Catalysed by ribose 5-phosphate isomerase A: Dtpsy_1651.

## Reaction sequence 3
1) Nitrate <=> Nitrite. Nitrite + Acceptor + H2O <=> Nitrate + Reduced acceptor (R00798, EC 1.7.99.-). Catalysed by nitrate reductase / nitrite oxidoreductase, alpha subunit: Dtpsy_0427; nitrate reductase / nitrite oxidoreductase, beta subunit: Dtpsy_0428; assimilatory nitrate reductase catalytic subunit: Dtpsy_2330; nitrate reductase gamma subunit: Dtpsy_0430.
2) Nitrite <=> Nitric oxide. Nitric oxide + H2O + Ferricytochrome c <=> Nitrite + Ferrocytochrome c + H+ (R00783, EC 1.7.2.1). Catalysed by nitrite reductase (NO-forming) / hydroxylamine reductase: Dtpsy_1717. Alternatively: Nitric oxide + H2O + Oxidized azurin <=> Nitrite + Reduced azurin + H+ (R00785, EC 1.7.2.1). Catalysed by nitrite reductase (NO-forming) / hydroxylamine reductase: Dtpsy_1717.
3) Nitric oxide <=> Nitrous oxide. 2 Nitric oxide + 2 Ferrocytochrome c + 2 H+ <=> Nitrous oxide + 2 Ferricytochrome c + H2O (R00294, EC 1.7.2.5). Catalysed by nitric oxide reductase subunit C: Dtpsy_2768; nitric oxide reductase subunit B: Dtpsy_0109, Dtpsy_2767.
4) Nitrous oxide <=> Nitrogen. Nitrogen + 2 Ferricytochrome c + H2O <=> Nitrous oxide + 2 Ferrocytochrome c + 2 H+ (R02804, EC 1.7.2.4). Catalysed by nitrous-oxide reductase: Dtpsy_1060.

## Reaction sequence 4
1) Catechol <=> cis,cis-Muconate. Catechol + Oxygen <=> cis,cis-Muconate (R00817, EC 1.13.11.1). Catalysed by catechol 1,2-dioxygenase: Dtpsy_0160.
2) cis,cis-Muconate <=> (S)-5-Oxo-2,5-dihydrofuran-2-acetate (R06989, EC 5.5.1.1). Catalysed by muconate cycloisomerase: Dtpsy_0158.
3) (S)-5-Oxo-2,5-dihydrofuran-2-acetate <=> 2-Oxo-2,3-dihydrofuran-5-acetate (R06990, EC 5.3.3.4). Catalysed by muconolactone D-isomerase: Dtpsy_0159.
4) 2-Oxo-2,3-dihydrofuran-5-acetate <=> 3-Oxoadipate. 2-Oxo-2,3-dihydrofuran-5-acetate + H2O <=> 3-Oxoadipate (R02991, EC 3.1.1.24). Catalysed by 3-oxoadipate enol-lactonase: Dtpsy_2870.

## Reaction sequence 5
1) Nitrate <=> Nitrite. Reaction R00798 (Dtpsy_0427, Dtpsy_0428, Dtpsy_2330, Dtpsy_0430), as in step 1 of reaction sequence 3.
2) Nitrite <=> Ammonia. Ammonia + 3 NAD+ + 2 H2O <=> Nitrite + 3 NADH + 3 H+ (R00787, EC 1.7.1.4). Catalysed by nitrite reductase [NAD(P)H] small subunit: Dtpsy_2329; nitrite reductase [NAD(P)H] large subunit: Dtpsy_2328. Alternatively: Ammonia + 3 NADP+ + 2 H2O <=> Nitrite + 3 NADPH + 3 H+ (R00789, EC 1.7.1.4). Catalysed by nitrite reductase [NAD(P)H] small subunit: Dtpsy_2329; nitrite reductase [NAD(P)H] large subunit: Dtpsy_2328.

## Reaction sequence 6
1) Acetyl-CoA <=> Acetyl phosphate. Acetyl-CoA + Orthophosphate <=> CoA + Acetyl phosphate (R00230, EC 2.3.1.8). Catalysed by phosphate acetyltransferase: Dtpsy_1312.
2) Acetyl phosphate <=> Acetate. ATP + Acetate <=> ADP + Acetyl phosphate (R00315, EC 2.7.2.1). Catalysed by acetate kinase: Dtpsy_1295.

## Reaction sequence 7 (genes listed for only part of it)
1) CO2 + D-Ribulose 1,5-bisphosphate <=> 3-Phospho-D-glycerate. Reaction R00024. No gene is listed for this step.
2) 3-Phospho-D-glycerate <=> 3-Phospho-D-glyceroyl phosphate. ATP + 3-Phospho-D-glycerate <=> ADP + 3-Phospho-D-glyceroyl phosphate (R01512, EC 2.7.2.3). Catalysed by phosphoglycerate kinase: Dtpsy_3401.
3) 3-Phospho-D-glyceroyl phosphate <=> D-Glyceraldehyde 3-phosphate. D-Glyceraldehyde 3-phosphate + Orthophosphate + NAD+ <=> 3-Phospho-D-glyceroyl phosphate + NADH + H+ (R01061, EC 1.2.1.12). Catalysed by glyceraldehyde 3-phosphate dehydrogenase (phosphorylating): Dtpsy_3310.
4) D-Glyceraldehyde 3-phosphate <=> Glycerone phosphate (R01015, EC 5.3.1.1). Catalysed by triosephosphate isomerase (TIM): Dtpsy_0870.
5) D-Glyceraldehyde 3-phosphate + Glycerone phosphate <=> D-Fructose 1,6-bisphosphate. D-Fructose 1,6-bisphosphate <=> Glycerone phosphate + D-Glyceraldehyde 3-phosphate (R01068, EC 4.1.2.13). Catalysed by fructose-bisphosphate aldolase, class II: Dtpsy_3304.
6) D-Fructose 1,6-bisphosphate <=> D-Fructose 6-phosphate. D-Fructose 1,6-bisphosphate + H2O <=> D-Fructose 6-phosphate + Orthophosphate (R00762, EC 3.1.3.11). Catalysed by fructose-1,6-bisphosphatase I: Dtpsy_2250.
7) D-Fructose 6-phosphate + D-Glyceraldehyde 3-phosphate <=> D-Erythrose 4-phosphate + D-Xylulose 5-phosphate. Reaction R01067 (Dtpsy_3309), as in step 1 of reaction sequence 2.
8) D-Erythrose 4-phosphate + Glycerone phosphate <=> Sedoheptulose 1,7-bisphosphate. Sedoheptulose 1,7-bisphosphate <=> Glycerone phosphate + D-Erythrose 4-phosphate (R01829, EC 4.1.2.13). Catalysed by fructose-bisphosphate aldolase, class II: Dtpsy_3304.
9) From the product of step 7: D-Erythrose 4-phosphate + D-Fructose 6-phosphate <=> Sedoheptulose 7-phosphate + D-Glyceraldehyde 3-phosphate. Reaction R08575 (Dtpsy_0674), as in step 2 of reaction sequence 2.
10) From the product of step 8: Sedoheptulose 1,7-bisphosphate <=> Sedoheptulose 7-phosphate. Reaction R01845. No gene is listed for this step.
11) Sedoheptulose 7-phosphate + D-Glyceraldehyde 3-phosphate <=> D-Ribose 5-phosphate + D-Xylulose 5-phosphate. Reaction R01641 (Dtpsy_3309), as in step 3 of reaction sequence 2.
12) D-Ribose 5-phosphate <=> D-Ribulose 5-phosphate. Reaction R01056 (Dtpsy_1651), as in step 5 of reaction sequence 2.
13) From the product of step 11: D-Xylulose 5-phosphate <=> D-Ribulose 5-phosphate. Reaction R01529 (Dtpsy_0350), as in step 4 of reaction sequence 2.
14) D-Ribulose 5-phosphate <=> D-Ribulose 1,5-bisphosphate. Reaction R01523. No gene is listed for this step.

## Reaction sequence 8 (genes listed for only part of it)
1) beta-D-Glucose 6-phosphate <=> D-Glucono-1,5-lactone 6-phosphate. beta-D-Glucose 6-phosphate + NADP+ <=> D-Glucono-1,5-lactone 6-phosphate + NADPH + H+ (R02736, EC 1.1.1.363, 1.1.1.49). Catalysed by glucose-6-phosphate 1-dehydrogenase: Dtpsy_0673. Alternatively: beta-D-Glucose 6-phosphate + NAD+ <=> D-Glucono-1,5-lactone 6-phosphate + NADH + H+ (R10907, EC 1.1.1.363). Catalysed by glucose-6-phosphate 1-dehydrogenase: Dtpsy_0673.
2) D-Glucono-1,5-lactone 6-phosphate <=> 6-Phospho-D-gluconate. Reaction R02035. No gene is listed for this step.
3) 6-Phospho-D-gluconate <=> D-Ribulose 5-phosphate. Reaction R01528 or R10221. No gene is listed for this step.
4) D-Ribulose 5-phosphate <=> D-Xylulose 5-phosphate. Reaction R01529 (Dtpsy_0350), as in step 4 of reaction sequence 2.
5) From the product of step 3: D-Ribulose 5-phosphate <=> D-Ribose 5-phosphate. Reaction R01056 (Dtpsy_1651), as in step 5 of reaction sequence 2.
6) D-Ribose 5-phosphate + D-Xylulose 5-phosphate <=> Sedoheptulose 7-phosphate + D-Glyceraldehyde 3-phosphate. Reaction R01641 (Dtpsy_3309), as in step 3 of reaction sequence 2.
7) Sedoheptulose 7-phosphate + D-Glyceraldehyde 3-phosphate <=> D-Erythrose 4-phosphate + D-Fructose 6-phosphate. Reaction R08575 (Dtpsy_0674), as in step 2 of reaction sequence 2.
8) D-Erythrose 4-phosphate + D-Xylulose 5-phosphate <=> D-Fructose 6-phosphate + D-Glyceraldehyde 3-phosphate. Reaction R01067 (Dtpsy_3309), as in step 1 of reaction sequence 2.
9) D-Fructose 6-phosphate <=> alpha-D-Glucose 6-phosphate. alpha-D-Glucose 6-phosphate <=> D-Fructose 6-phosphate (R13199, EC 5.3.1.9). Catalysed by glucose-6-phosphate isomerase: Dtpsy_0675.
10) alpha-D-Glucose 6-phosphate <=> beta-D-Glucose 6-phosphate (R02739, EC 5.1.3.15, 5.3.1.9). Catalysed by glucose-6-phosphate 1-epimerase: Dtpsy_0559; glucose-6-phosphate isomerase: Dtpsy_0675.

## Reaction sequence 9 (genes listed for only part of it)
1) Acetyl-CoA <=> Pyruvate. Reaction R01196 or R10866. No gene is listed for this step.
2) Pyruvate <=> Phosphoenolpyruvate. ATP + Pyruvate + H2O <=> AMP + Phosphoenolpyruvate + Orthophosphate (R00199, EC 2.7.9.2). Catalysed by pyruvate, water dikinase: Dtpsy_2366.
3) Phosphoenolpyruvate <=> Oxaloacetate. Orthophosphate + Oxaloacetate <=> H2O + Phosphoenolpyruvate + CO2 (R00345, EC 4.1.1.31). Catalysed by phosphoenolpyruvate carboxylase: Dtpsy_2376.
4) Oxaloacetate <=> (S)-Malate. Reaction R00342 (Dtpsy_2281), as in step 8 of reaction sequence 1.
5) (S)-Malate <=> Fumarate. Reaction R01082 (Dtpsy_0974, Dtpsy_0975), as in step 7 of reaction sequence 1.
6) Fumarate <=> Succinate. Reaction R02164 (Dtpsy_2285, Dtpsy_2286, Dtpsy_2283, Dtpsy_2284), as in step 6 of reaction sequence 1.
7) Succinate <=> Succinyl-CoA. ATP + Succinate + CoA <=> ADP + Orthophosphate + Succinyl-CoA (R00405, EC 6.2.1.5). Catalysed by succinyl-CoA synthetase alpha subunit: Dtpsy_3391; succinyl-CoA synthetase beta subunit: Dtpsy_3392.
8) Succinyl-CoA <=> 2-Oxoglutarate. Reaction R01197. No gene is listed for this step.
9) 2-Oxoglutarate <=> Isocitrate. Isocitrate + NADP+ <=> 2-Oxoglutarate + CO2 + NADPH + H+ (R00267, EC 1.1.1.42). Catalysed by isocitrate dehydrogenase: Dtpsy_1559, Dtpsy_1562.
10) Isocitrate <=> cis-Aconitate. Isocitrate <=> cis-Aconitate + H2O (R01900, EC 4.2.1.3). Catalysed by aconitate hydratase: Dtpsy_1066; aconitate hydratase 2 / 2-methylisocitrate dehydratase: Dtpsy_2277.
11) cis-Aconitate <=> Citrate. Citrate <=> cis-Aconitate + H2O (R01325, EC 4.2.1.3). Catalysed by aconitate hydratase: Dtpsy_1066; aconitate hydratase 2 / 2-methylisocitrate dehydratase: Dtpsy_2277.
12) Citrate <=> (3S)-Citryl-CoA. Reaction R01322. No gene is listed for this step.
13) (3S)-Citryl-CoA <=> Oxaloacetate + Acetyl-CoA. Reaction R00354. No gene is listed for this step.

## Reaction sequence 10 (genes listed for only part of it)
1) Glycine <=> L-Serine. 5,10-Methylenetetrahydrofolate + Glycine + H2O <=> Tetrahydrofolate + L-Serine (R00945, EC 2.1.2.1). Catalysed by glycine hydroxymethyltransferase: Dtpsy_2044.
2) L-Serine <=> Hydroxypyruvate. L-Serine + Glyoxylate <=> Hydroxypyruvate + Glycine (R00588, EC 2.6.1.45). Catalysed by alanine-glyoxylate transaminase / serine-glyoxylate transaminase / serine-pyruvate transaminase: Dtpsy_0414.
3) Hydroxypyruvate <=> D-Glycerate. D-Glycerate + NAD+ <=> Hydroxypyruvate + NADH + H+ (R01388, EC 1.1.1.81). Catalysed by glyoxylate/hydroxypyruvate/2-ketogluconate reductase: Dtpsy_1370; glyoxylate/hydroxypyruvate reductase: Dtpsy_3039.
4) D-Glycerate <=> 2-Phospho-D-glycerate. D-Glycerate + ATP <=> 2-Phospho-D-glycerate + ADP (R08572, EC 2.7.1.165). Catalysed by glycerate 2-kinase: Dtpsy_2145; glycerate 2-kinase: Dtpsy_1042.
5) 2-Phospho-D-glycerate <=> Phosphoenolpyruvate. 2-Phospho-D-glycerate <=> Phosphoenolpyruvate + H2O (R00658, EC 4.2.1.11). Catalysed by enolase 1/2/3: Dtpsy_0912.
6) Phosphoenolpyruvate <=> Oxaloacetate. Reaction R00345 (Dtpsy_2376), as in step 3 of reaction sequence 9.
7) Oxaloacetate <=> (S)-Malate. Reaction R00342 (Dtpsy_2281), as in step 8 of reaction sequence 1.
8) (S)-Malate <=> L-Malyl-CoA. Reaction R01256. No gene is listed for this step.
9) L-Malyl-CoA <=> Glyoxylate. Reaction R00473. No gene is listed for this step.
10) Glyoxylate <=> Glycine. Reaction R00588 (Dtpsy_0414), as in step 2 of reaction sequence 10.

## Reaction sequence 11 (genes listed for only part of it)
1) beta-D-Glucose 6-phosphate <=> D-Glucono-1,5-lactone 6-phosphate. Reaction R02736 (Dtpsy_0673), as in step 1 of reaction sequence 8.
2) D-Glucono-1,5-lactone 6-phosphate <=> 6-Phospho-D-gluconate. Reaction R02035. No gene is listed for this step.
3) 6-Phospho-D-gluconate <=> 2-Dehydro-3-deoxy-6-phospho-D-gluconate. 6-Phospho-D-gluconate <=> 2-Dehydro-3-deoxy-6-phospho-D-gluconate + H2O (R02036, EC 4.2.1.12). Catalysed by phosphogluconate dehydratase: Dtpsy_1872.
4) 2-Dehydro-3-deoxy-6-phospho-D-gluconate <=> D-Glyceraldehyde 3-phosphate + Pyruvate (R05605, EC 4.1.2.14). Catalysed by 2-dehydro-3-deoxyphosphogluconate aldolase / (4S)-4-hydroxy-2-oxoglutarate aldolase: Dtpsy_1871.

## Reaction sequence 12 (genes listed for only part of it)
1) Sulfate <=> Adenylyl sulfate. ATP + Sulfate <=> Diphosphate + Adenylyl sulfate (R00529, EC 2.7.7.4). Catalysed by sulfate adenylyltransferase subunit 1: Dtpsy_1931; sulfate adenylyltransferase subunit 2: Dtpsy_1930.
2) Adenylyl sulfate <=> 3'-Phosphoadenylyl sulfate. Reaction R00509. No gene is listed for this step.
3) 3'-Phosphoadenylyl sulfate <=> Sulfite. Thioredoxin + 3'-Phosphoadenylyl sulfate <=> Thioredoxin disulfide + Sulfite + Adenosine 3',5'-bisphosphate (R02021, EC 1.8.4.8). Catalysed by phosphoadenosine phosphosulfate reductase: Dtpsy_1929.
4) Sulfite <=> Hydrogen sulfide. Hydrogen sulfide + 3 NADP+ + 3 H2O <=> Sulfite + 3 NADPH + 3 H+ (R00858, EC 1.8.1.2). Catalysed by sulfite reductase (NADPH) flavoprotein alpha-component: Dtpsy_3436; sulfite reductase (NADPH) hemoprotein beta-component: Dtpsy_1927.

## Reaction sequence 13 (genes listed for only part of it)
1) S,S-Dimethyl-beta-propiothetin <=> 3-(Methylthio)propanoate. Reaction R10333. No gene is listed for this step.
2) 3-(Methylthio)propanoate <=> 3-(Methylthio)propanoyl-CoA. ATP + 3-(Methylthio)propanoate + CoA <=> AMP + Diphosphate + 3-(Methylthio)propanoyl-CoA (R10820, EC 6.2.1.44). Catalysed by 3-(methylthio)propionyl---CoA ligase: Dtpsy_2026, Dtpsy_2483.
3) 3-(Methylthio)propanoyl-CoA <=> 3-(Methylthio)acryloyl-CoA. 3-(Methylthio)propanoyl-CoA + Acceptor <=> 3-(Methylthio)acryloyl-CoA + Reduced acceptor (R11130, EC 1.3.99.41). Catalysed by 3-(methylsulfanyl)propanoyl-CoA dehydrogenase: Dtpsy_0571, Dtpsy_2297.
4) 3-(Methylthio)acryloyl-CoA <=> Methanethiol + Acetaldehyde. Reaction R10936. No gene is listed for this step.

## Further reactions
- Acetyl-CoA <=> Malonyl-CoA. ATP + Acetyl-CoA + HCO3- <=> ADP + Orthophosphate + Malonyl-CoA (R00742, EC 6.4.1.2). Catalysed by acetyl-CoA carboxylase, biotin carboxylase subunit: Dtpsy_2948, Dtpsy_3422; acetyl-CoA carboxylase carboxyl transferase subunit alpha: Dtpsy_2089; acetyl-CoA carboxylase carboxyl transferase subunit beta: Dtpsy_2594; acetyl-CoA carboxylase biotin carboxyl carrier protein: Dtpsy_2949.
- 3-Hydroxypropionyl-CoA <=> Propenoyl-CoA. 3-Hydroxypropionyl-CoA <=> Propenoyl-CoA + H2O (R03045, EC 4.2.1.17). Catalysed by enoyl-CoA hydratase: Dtpsy_2933.
- Propanoyl-CoA <=> (S)-Methylmalonyl-CoA. ATP + Propanoyl-CoA + HCO3- <=> ADP + Orthophosphate + (S)-Methylmalonyl-CoA (R01859, EC 6.4.1.3). Catalysed by propionyl-CoA carboxylase alpha subunit: Dtpsy_1853; propionyl-CoA carboxylase beta subunit: Dtpsy_1851.
- (R)-Methylmalonyl-CoA <=> Succinyl-CoA (R00833, EC 5.4.99.2). Catalysed by methylmalonyl-CoA mutase: Dtpsy_1849.
- 3-Methylfumaryl-CoA <=> (3S)-Citramalyl-CoA. 3-Methylfumaryl-CoA + H2O <=> (3S)-Citramalyl-CoA (R09282, EC 4.2.1.153). Catalysed by 3-methylfumaryl-CoA hydratase: Dtpsy_0137.
- Crotonoyl-CoA <=> (S)-3-Hydroxybutanoyl-CoA. (S)-3-Hydroxybutanoyl-CoA <=> Crotonoyl-CoA + H2O (R03026, EC 4.2.1.17). Catalysed by enoyl-CoA hydratase: Dtpsy_2933.
- (S)-3-Hydroxybutanoyl-CoA <=> Acetoacetyl-CoA. (S)-3-Hydroxybutanoyl-CoA + NAD+ <=> Acetoacetyl-CoA + NADH + H+ (R01975, EC 1.1.1.35). Catalysed by 3-hydroxyacyl-CoA dehydrogenase: Dtpsy_0573, Dtpsy_2020, Dtpsy_3020.
- Acetoacetyl-CoA <=> Acetyl-CoA. 2 Acetyl-CoA <=> CoA + Acetoacetyl-CoA (R00238, EC 2.3.1.16, 2.3.1.9). Catalysed by acetyl-CoA C-acetyltransferase: Dtpsy_0032, Dtpsy_0142, Dtpsy_1542, Dtpsy_1682, Dtpsy_1734, Dtpsy_2019, Dtpsy_3019, Dtpsy_3054; acetyl-CoA acyltransferase: Dtpsy_0122, Dtpsy_0574.
- 2-Hydroxymuconate <=> gamma-Oxalocrotonate (R03966, EC 5.3.2.6). Catalysed by 4-oxalocrotonate tautomerase: Dtpsy_0325.
- 2-Hydroxy-2,4-pentadienoate <=> 4-Hydroxy-2-oxopentanoate. 2-Hydroxy-2,4-pentadienoate + H2O <=> 4-Hydroxy-2-oxopentanoate (R02601, EC 4.2.1.80). Catalysed by 2-keto-4-pentenoate hydratase: Dtpsy_1992.
- 2-Hydroxy-5-methyl-cis,cis-muconate <=> 2-Oxo-5-methyl-cis-muconate (R05389, EC 5.3.2.6). Catalysed by 4-oxalocrotonate tautomerase: Dtpsy_0325.
- Acetoacetyl-CoA <=> (R)-3-Hydroxybutanoyl-CoA. (R)-3-Hydroxybutanoyl-CoA + NADP+ <=> Acetoacetyl-CoA + NADPH + H+ (R01977, EC 1.1.1.36). Catalysed by acetoacetyl-CoA reductase: Dtpsy_1310, Dtpsy_1895.
- Oxaloacetate + Acetyl-CoA <=> Citrate. Citrate + CoA <=> Acetyl-CoA + H2O + Oxaloacetate (R00351, EC 2.3.3.1, 2.3.3.5). Catalysed by citrate synthase: Dtpsy_2288; 2-methylcitrate synthase: Dtpsy_2079.
- Isocitrate <=> Oxalosuccinate. Isocitrate + NADP+ <=> Oxalosuccinate + NADPH + H+ (R01899, EC 1.1.1.42). Catalysed by isocitrate dehydrogenase: Dtpsy_1559, Dtpsy_1562.
- Oxalosuccinate <=> 2-Oxoglutarate. Oxalosuccinate <=> 2-Oxoglutarate + CO2 (R00268, EC 1.1.1.42). Catalysed by isocitrate dehydrogenase: Dtpsy_1559, Dtpsy_1562.
- 2-Oxoglutarate <=> L-Glutamate. L-Glutamate + NADP+ + H2O <=> 2-Oxoglutarate + Ammonia + NADPH + H+ (R00248, EC 1.4.1.13, 1.4.1.3, 1.4.1.4). Catalysed by glutamate dehydrogenase (NAD(P)+): Dtpsy_0153; glutamate dehydrogenase (NADP+): Dtpsy_0892, Dtpsy_1459; glutamate synthase (NADPH) large chain: Dtpsy_0709; glutamate synthase (NADPH) small chain: Dtpsy_0710.
- 5-Oxopentanoate <=> Glutarate. 5-Oxopentanoate + NAD+ + H2O <=> Glutarate + NADH + H+ (R02401, EC 1.2.1.20). Catalysed by succinate-semialdehyde dehydrogenase / glutarate-semialdehyde dehydrogenase: Dtpsy_0944, Dtpsy_1778.
- Glutarate <=> Glutaryl-CoA. Glutarate + Succinyl-CoA <=> Glutaryl-CoA + Succinate (R13035, EC 2.8.3.-). Catalysed by glutaryl-CoA transferase: Dtpsy_0151, Dtpsy_2408.
- Glutaryl-CoA <=> Crotonoyl-CoA. Glutaryl-CoA + Electron-transferring flavoprotein <=> Crotonoyl-CoA + Reduced electron-transferring flavoprotein + CO2 (R02488, EC 1.3.8.6). Catalysed by glutaryl-CoA dehydrogenase: Dtpsy_2407.
- Delta1-Piperideine-2-carboxylate <=> L-Pipecolate. L-Pipecolate + NADP+ <=> Delta1-Piperideine-2-carboxylate + NADPH + H+ (R02203, EC 1.5.1.21). Catalysed by delta1-piperideine-2-carboxylate reductase: Dtpsy_2481.
- 2-(1,2-Epoxy-1,2-dihydrophenyl)acetyl-CoA <=> 2-Oxepin-2(3H)-ylideneacetyl-CoA (R09837, EC 5.3.3.18). Catalysed by 2-(1,2-epoxy-1,2-dihydrophenyl)acetyl-CoA isomerase: Dtpsy_0140.
- 3-Oxo-5,6-dehydrosuberyl-CoA <=> 5-Carboxy-2-pentenoyl-CoA. 3-Oxo-5,6-dehydrosuberyl-CoA + CoA <=> 5-Carboxy-2-pentenoyl-CoA + Acetyl-CoA (R09839, EC 2.3.1.223). Catalysed by 2-(1,2-epoxy-1,2-dihydrophenyl)acetyl-CoA isomerase: Dtpsy_0140.
- 5-Carboxy-2-pentenoyl-CoA <=> (3S)-3-Hydroxyadipyl-CoA. 5-Carboxy-2-pentenoyl-CoA + H2O <=> (3S)-3-Hydroxyadipyl-CoA (R06942, EC 4.2.1.17). Catalysed by enoyl-CoA hydratase: Dtpsy_2933.
- (3S)-3-Hydroxyadipyl-CoA <=> 3-Oxoadipyl-CoA. (3S)-3-Hydroxyadipyl-CoA + NAD+ <=> 3-Oxoadipyl-CoA + NADH + H+ (R06941, EC 1.1.1.157). Catalysed by 3-hydroxybutyryl-CoA dehydrogenase: Dtpsy_0476, Dtpsy_1941.
- 3-Oxoadipyl-CoA <=> Succinyl-CoA. Succinyl-CoA + Acetyl-CoA <=> CoA + 3-Oxoadipyl-CoA (R00829, EC 2.3.1.16, 2.3.1.174). Catalysed by acetyl-CoA acyltransferase: Dtpsy_0122, Dtpsy_0574; 3-oxoadipyl-CoA thiolase: Dtpsy_2871.
- Acetate <=> Acetyl-CoA. ATP + Acetate + CoA <=> AMP + Diphosphate + Acetyl-CoA (R00235, EC 6.2.1.1). Catalysed by acetyl-CoA synthetase: Dtpsy_0983.
- 10-Formyltetrahydrofolate <=> 5,10-Methenyltetrahydrofolate. 5,10-Methenyltetrahydrofolate + H2O <=> 10-Formyltetrahydrofolate + H+ (R01655, EC 3.5.4.9). Catalysed by methylenetetrahydrofolate dehydrogenase (NADP+) / methenyltetrahydrofolate cyclohydrolase: Dtpsy_1654.
- 5,10-Methenyltetrahydrofolate <=> 5,10-Methylenetetrahydrofolate. 5,10-Methylenetetrahydrofolate + NADP+ <=> 5,10-Methenyltetrahydrofolate + NADPH (R01220, EC 1.5.1.5). Catalysed by methylenetetrahydrofolate dehydrogenase (NADP+) / methenyltetrahydrofolate cyclohydrolase: Dtpsy_1654.
- 5,10-Methylenetetrahydrofolate <=> 5-Methyltetrahydrofolate. 5-Methyltetrahydrofolate + NAD+ <=> 5,10-Methylenetetrahydrofolate + NADH + H+ (R07168, EC 1.5.1.54). Catalysed by methylenetetrahydrofolate reductase (NADH): Dtpsy_0599.
- (2R)-3-Sulfolactate <=> 3-Sulfopyruvate. (2R)-3-Sulfolactate + NAD+ <=> 3-Sulfopyruvate + NADH + H+ (R07136, EC 1.1.1.37). Catalysed by malate dehydrogenase: Dtpsy_2281.
- D-Glyceraldehyde <=> D-Glycerate. D-Glyceraldehyde + H2O + Oxidized ferredoxin <=> D-Glycerate + H+ + Reduced ferredoxin (R08571, EC 1.2.7.5). Catalysed by aldehyde:ferredoxin oxidoreductase: Dtpsy_3293.
- L-Aspartate <=> 4-Phospho-L-aspartate. ATP + L-Aspartate <=> ADP + 4-Phospho-L-aspartate (R00480, EC 2.7.2.4). Catalysed by aspartate kinase: Dtpsy_2086.
- 4-Phospho-L-aspartate <=> L-Aspartate 4-semialdehyde. L-Aspartate 4-semialdehyde + Orthophosphate + NADP+ <=> 4-Phospho-L-aspartate + NADPH + H+ (R02291, EC 1.2.1.11). Catalysed by aspartate-semialdehyde dehydrogenase: Dtpsy_2588.
- 5-Carboxymethyl-2-hydroxymuconate <=> 5-Carboxy-2-oxohept-3-enedioate (R04379, EC 5.3.3.10). Catalysed by 5-carboxymethyl-2-hydroxymuconate isomerase: Dtpsy_2818.
- 3-Oxopropanoate <=> Acetyl-CoA. 3-Oxopropanoate + CoA + NAD+ <=> Acetyl-CoA + CO2 + NADH + H+ (R00705, EC 1.2.1.18, 1.2.1.27). Catalysed by malonate-semialdehyde dehydrogenase (acetylating) / methylmalonate-semialdehyde dehydrogenase: Dtpsy_1813, Dtpsy_3456.
- 3-Oxopropanoate <=> Acetyl-CoA. 3-Oxopropanoate + CoA + NADP+ <=> Acetyl-CoA + CO2 + NADPH + H+ (R00706, EC 1.2.1.18). Catalysed by malonate-semialdehyde dehydrogenase (acetylating) / methylmalonate-semialdehyde dehydrogenase: Dtpsy_1813, Dtpsy_3456.
- D-Fructose 6-phosphate <=> D-Fructose 1,6-bisphosphate. ATP + D-Fructose 6-phosphate <=> ADP + D-Fructose 1,6-bisphosphate (R00756, EC 2.7.1.11). Catalysed by ATP-dependent phosphofructokinase / diphosphate-dependent phosphofructokinase: Dtpsy_2613.
- (S)-Malate <=> Pyruvate + CO2. (S)-Malate + NADP+ <=> Pyruvate + CO2 + NADPH + H+ (R00216, EC 1.1.1.40). Catalysed by malate dehydrogenase (oxaloacetate-decarboxylating)(NADP+): Dtpsy_1033, Dtpsy_3465.
- Nitrate <=> Nitrite. Nitrate + Hydroquinone <=> Nitrite + Quinone + H2O (R09497, EC 1.7.5.1). Catalysed by nitrate reductase / nitrite oxidoreductase, alpha subunit: Dtpsy_0427; nitrate reductase / nitrite oxidoreductase, beta subunit: Dtpsy_0428; nitrate reductase gamma subunit: Dtpsy_0430.
- Acetaldehyde <=> Acetate. Acetaldehyde + NAD+ + H2O <=> Acetate + NADH + H+ (R00710, EC 1.2.1.3). Catalysed by aldehyde dehydrogenase (NAD+): Dtpsy_1966.
- Acetate <=> Acetyl-CoA. ATP + Acetate + CoA <=> ADP + Acetyl-CoA + Orthophosphate (R00229, EC 6.2.1.13). Catalysed by acetate---CoA ligase (ADP-forming): Dtpsy_3325, Dtpsy_3421.
- Acetaldehyde <=> Acetate. Acetaldehyde + NADP+ + H2O <=> Acetate + NADPH + H+ (R00711, EC 1.2.1.-). Catalysed by aldehyde dehydrogenase: Dtpsy_1694.
- Glycolate <=> Glyoxylate. Glycolate + NADP+ <=> Glyoxylate + NADPH + H+ (R00465, EC 1.1.1.79). Catalysed by glyoxylate/hydroxypyruvate/2-ketogluconate reductase: Dtpsy_1370; glyoxylate/hydroxypyruvate reductase: Dtpsy_3039.
- Glycolate <=> Glyoxylate. Glycolate + Oxygen <=> Glyoxylate + Hydrogen peroxide (R00475, EC 1.1.3.15). Catalysed by glycolate dehydrogenase FAD-linked subunit: Dtpsy_0417; glycolate dehydrogenase FAD-binding subunit: Dtpsy_0184; glycolate dehydrogenase iron-sulfur subunit: Dtpsy_0186.
- Glycolate <=> Glyoxylate. Glycolate + Acceptor <=> Glyoxylate + Reduced acceptor (R00476, EC 1.1.99.14). Catalysed by glycolate dehydrogenase FAD-linked subunit: Dtpsy_0417; glycolate dehydrogenase FAD-binding subunit: Dtpsy_0184; glycolate dehydrogenase iron-sulfur subunit: Dtpsy_0186.
- Succinate <=> Succinyl-CoA. Succinyl-CoA + Acetate <=> Acetyl-CoA + Succinate (R10343, EC 2.8.3.18). Catalysed by succinyl-CoA:acetate CoA-transferase: Dtpsy_0066.
- Fumarate + Acetoacetate <=> 4-Fumarylacetoacetate. Acetoacetate + Fumarate <=> 4-Fumarylacetoacetate + H2O (R01364, EC 3.7.1.2). Catalysed by fumarylacetoacetate (FAA) hydrolase: Dtpsy_0440.
- (S)-Malate <=> Glyoxylate. (S)-Malate + CoA <=> Acetyl-CoA + H2O + Glyoxylate (R00472, EC 2.3.3.9). Catalysed by malate synthase: Dtpsy_0327.
- Pyruvate <=> Phosphoenolpyruvate. ATP + Pyruvate <=> ADP + Phosphoenolpyruvate (R00200, EC 2.7.1.40). Catalysed by pyruvate kinase: Dtpsy_3305.
- Pyruvate <=> Acetyl-CoA. Pyruvate + CoA + NAD+ <=> Acetyl-CoA + CO2 + NADH + H+ (R00209, EC 1.2.1.104). Catalysed by pyruvate dehydrogenase E1 component: Dtpsy_1657, Dtpsy_2097; dihydrolipoyl dehydrogenase: Dtpsy_1140, Dtpsy_1629, Dtpsy_1659, Dtpsy_1904; pyruvate dehydrogenase E2 component (dihydrolipoyllysine-residue acetyltransferase): Dtpsy_1658.
- Pyruvate + Succinate semialdehyde <=> 2,4-Dihydroxyhept-2-enedioate. Succinate semialdehyde + Pyruvate <=> 2,4-Dihydroxyhept-2-enedioate (R01647, EC 4.1.2.52). Catalysed by 4-hydroxy-2-oxoheptanedioate aldolase: Dtpsy_0475.

The pathway described above: Microbial metabolism in diverse environments - Acidovorax ebreus
KEGG pathway dia01120
Class: Pathway map
